Pyruvate metabolism - Geobacillus sp. C56-T3
KEGG pathway gct00620
Organism: Geobacillus sp. C56-T3 (Prokaryotes > Bacteria > Bacilli > Geobacillus)
The steps and any description are KEGG's general ones. This genome's genes are matched to them by orthology.
Class: Metabolism > Carbohydrate metabolism

Pyruvate oxidation, pyruvate => acetyl-CoA (module M00307, complete in this genome)
1. Pyruvate + Thiamin diphosphate => 2-(alpha-Hydroxyethyl)thiamine diphosphate. Pyruvate + Thiamin diphosphate <=> 2-(alpha-Hydroxyethyl)thiamine diphosphate + CO2 (R00014, EC 1.2.4.1). Catalysed by pyruvate dehydrogenase E1 component subunit alpha: GC56T3_2515, GC56T3_3235; pyruvate dehydrogenase E1 component subunit beta: GC56T3_2514, GC56T3_3234.
2. 2-(alpha-Hydroxyethyl)thiamine diphosphate + Enzyme N6-(lipoyl)lysine <=> [Dihydrolipoyllysine-residue acetyltransferase] S-acetyldihydrolipoyllysine + Thiamin diphosphate (R03270, EC 1.2.4.1). Catalysed by pyruvate dehydrogenase E1 component subunit alpha: GC56T3_2515, GC56T3_3235; pyruvate dehydrogenase E1 component subunit beta: GC56T3_2514, GC56T3_3234.
3. [Dihydrolipoyllysine-residue acetyltransferase] S-acetyldihydrolipoyllysine <=> Acetyl-CoA + Enzyme N6-(dihydrolipoyl)lysine. Acetyl-CoA + Enzyme N6-(dihydrolipoyl)lysine <=> CoA + [Dihydrolipoyllysine-residue acetyltransferase] S-acetyldihydrolipoyllysine (R02569, EC 2.3.1.12). Catalysed by pyruvate dehydrogenase E2 component (dihydrolipoyllysine-residue acetyltransferase): GC56T3_2513, GC56T3_2833, GC56T3_3236.
Alternative to steps 1-3: Pyruvate => Acetyl-CoA. Pyruvate + CoA + NAD+ <=> Acetyl-CoA + CO2 + NADH + H+ (R00209, EC 1.2.1.104). Catalysed by pyruvate dehydrogenase E1 component subunit alpha: GC56T3_2515, GC56T3_3235; pyruvate dehydrogenase E1 component subunit beta: GC56T3_2514, GC56T3_3234; dihydrolipoyl dehydrogenase: GC56T3_1111, GC56T3_2512; pyruvate dehydrogenase E2 component (dihydrolipoyllysine-residue acetyltransferase): GC56T3_2513, GC56T3_2833, GC56T3_3236. Alternatively: 2 Reduced ferredoxin + Acetyl-CoA + CO2 + 2 H+ <=> 2 Oxidized ferredoxin + Pyruvate + CoA (R01196, EC 1.2.7.11). Catalysed by 2-oxoglutarate/2-oxoacid ferredoxin oxidoreductase subunit alpha: GC56T3_2250; 2-oxoglutarate/2-oxoacid ferredoxin oxidoreductase subunit beta: GC56T3_2249.
4. Enzyme N6-(dihydrolipoyl)lysine <=> Enzyme N6-(lipoyl)lysine. Enzyme N6-(dihydrolipoyl)lysine + NAD+ <=> Enzyme N6-(lipoyl)lysine + NADH + H+ (R07618, EC 1.8.1.4). Catalysed by dihydrolipoyl dehydrogenase: GC56T3_1111, GC56T3_2512.

Phosphate acetyltransferase-acetate kinase pathway, acetyl-CoA => acetate (module M00579, complete in this genome)
1. Acetyl-CoA <=> Acetyl phosphate. Acetyl-CoA + Orthophosphate <=> CoA + Acetyl phosphate (R00230, EC 2.3.1.8). Catalysed by phosphate acetyltransferase: GC56T3_3400; putative phosphotransacetylase: GC56T3_2596.
2. Acetyl phosphate <=> Acetate. ATP + Acetate <=> ADP + Acetyl phosphate (R00315, EC 2.7.2.1). Catalysed by acetate kinase: GC56T3_0707.

Further reactions
Oxaloacetate <=> (S)-Malate. (S)-Malate + NAD+ <=> Oxaloacetate + NADH + H+ (R00342, EC 1.1.1.37). Catalysed by malate dehydrogenase: GC56T3_0759.
Phosphoenolpyruvate => Pyruvate. ATP + Pyruvate <=> ADP + Phosphoenolpyruvate (R00200, EC 2.7.1.40). Catalysed by pyruvate kinase: GC56T3_0485, GC56T3_0754.
Acetyl phosphate => Acetate. Acetyl phosphate + H2O <=> Acetate + Orthophosphate (R00317, EC 3.6.1.7). Catalysed by acylphosphatase: GC56T3_3060.
Acetate <=> Acetyl adenylate. ATP + Acetate <=> Diphosphate + Acetyl adenylate (R00316, EC 6.2.1.1). Catalysed by acetyl-CoA synthetase: GC56T3_0687, GC56T3_0699, GC56T3_0733.
Acetyl adenylate <=> Acetyl-CoA. Acetyl adenylate + CoA <=> AMP + Acetyl-CoA (R00236, EC 6.2.1.1). Catalysed by acetyl-CoA synthetase: GC56T3_0687, GC56T3_0699, GC56T3_0733.
Acetyl-CoA => Acetoacetyl-CoA. 2 Acetyl-CoA <=> CoA + Acetoacetyl-CoA (R00238, EC 2.3.1.9). Catalysed by acetyl-CoA C-acetyltransferase: GC56T3_1853, GC56T3_3381.
Acetyl-CoA => (S)-Malate. (S)-Malate + CoA <=> Acetyl-CoA + H2O + Glyoxylate (R00472, EC 2.3.3.9). Catalysed by malate synthase: GC56T3_1977.
(S)-Malate <=> Pyruvate. (S)-Malate + NAD+ <=> Pyruvate + CO2 + NADH + H+ (R00214, EC 1.1.1.38). Catalysed by malate dehydrogenase (oxaloacetate-decarboxylating): GC56T3_1976, GC56T3_2108.
Pyruvate => Oxaloacetate. ATP + Pyruvate + HCO3- <=> ADP + Orthophosphate + Oxaloacetate (R00344, EC 6.4.1.1). Catalysed by pyruvate carboxylase: GC56T3_2494.
Acetyl-CoA => Malonyl-CoA. ATP + Acetyl-CoA + HCO3- <=> ADP + Orthophosphate + Malonyl-CoA (R00742, EC 6.4.1.2). Catalysed by acetyl-CoA carboxylase, biotin carboxylase subunit: GC56T3_1091, GC56T3_1909; acetyl-CoA carboxylase carboxyl transferase subunit alpha: GC56T3_0752; acetyl-CoA carboxylase carboxyl transferase subunit beta: GC56T3_0751; acetyl-CoA carboxylase biotin carboxyl carrier protein: GC56T3_1090, GC56T3_1908.
Acetyl-CoA => alpha-Isopropylmalate. alpha-Isopropylmalate + CoA <=> Acetyl-CoA + 3-Methyl-2-oxobutanoic acid + H2O (R01213, EC 2.3.3.13). Catalysed by 2-isopropylmalate synthase: GC56T3_0833.
(R)-Lactate => Pyruvate. (R)-Lactate + 2 Ferricytochrome c <=> Pyruvate + 2 Ferrocytochrome c + 2 H+ (R00197, EC 1.1.2.4). Catalysed by D-lactate dehydrogenase (cytochrome): GC56T3_3233.
Oxaloacetate <=> Phosphoenolpyruvate. ATP + Oxaloacetate <=> ADP + Phosphoenolpyruvate + CO2 (R00341, EC 4.1.1.49). Catalysed by phosphoenolpyruvate carboxykinase (ATP): GC56T3_0643.
Phosphoenolpyruvate => Pyruvate. Nucleoside triphosphate + Pyruvate <=> NDP + Phosphoenolpyruvate (R02320, EC 2.7.1.40). Catalysed by pyruvate kinase: GC56T3_0485, GC56T3_0754.
(S)-Malate <=> Fumarate. (S)-Malate <=> Fumarate + H2O (R01082, EC 4.2.1.2). Catalysed by fumarate hydratase, class I: GC56T3_3042; fumarate hydratase, class II: GC56T3_0293.
(S)-Malate <=> Oxaloacetate. (S)-Malate + FAD <=> Oxaloacetate + FADH2 (R01257, EC 1.1.5.4). Catalysed by malate dehydrogenase (quinone): GC56T3_2145.
(S)-Lactate <=> Pyruvate. (S)-Lactate + NAD+ <=> Pyruvate + NADH + H+ (R00703, EC 1.1.1.27). Catalysed by L-lactate dehydrogenase: GC56T3_2991.
Acetaldehyde <=> Acetyl-CoA. Acetaldehyde + CoA + NAD+ <=> Acetyl-CoA + NADH + H+ (R00228, EC 1.2.1.10). Catalysed by acetaldehyde dehydrogenase: GC56T3_2056.
Acetaldehyde <=> Acetate. Acetaldehyde + NAD+ + H2O <=> Acetate + NADH + H+ (R00710, EC 1.2.1.3). Catalysed by aldehyde dehydrogenase (NAD+): GC56T3_0175, GC56T3_1491, GC56T3_2046.
Acetaldehyde <=> Acetate. Acetaldehyde + NADP+ + H2O <=> Acetate + NADPH + H+ (R00711, EC 1.2.1.-). Catalysed by aldehyde dehydrogenase: GC56T3_2813, GC56T3_3211.
Ethanol <=> Acetaldehyde. Ethanol + NAD+ <=> Acetaldehyde + NADH + H+ (R00754, EC 1.1.1.1). Catalysed by S-(hydroxymethyl)glutathione dehydrogenase / alcohol dehydrogenase: GC56T3_0718; alcohol dehydrogenase, propanol-preferring: GC56T3_2812.
(R)-S-Lactoylglutathione => (R)-Lactate. (R)-S-Lactoylglutathione + H2O <=> Glutathione + (R)-Lactate (R01736, EC 3.1.2.6). Catalysed by hydroxyacylglutathione hydrolase: GC56T3_1048.
Methylglyoxal <=> (S)-Lactaldehyde. (S)-Lactaldehyde + NADP+ <=> Methylglyoxal + NADPH + H+ (R02260, EC 1.1.1.283). Catalysed by methylglyoxal/glyoxal reductase: GC56T3_2972.
(R)-S-Lactoylglutathione <=> Methylglyoxal. (R)-S-Lactoylglutathione <=> Glutathione + Methylglyoxal (R02530, EC 4.4.1.5). Catalysed by lactoylglutathione lyase: GC56T3_2182.

Other genes on the map
GC56T3_2865: 5-carboxymethyl-2-hydroxymuconate Delta-isomerase [K29029; EC 5.3.2.2]

Modules complete in this genome
Phosphate acetyltransferase-acetate kinase pathway, acetyl-CoA => acetate (M00579)
Pyruvate oxidation, pyruvate => acetyl-CoA (M00307)
